AGORA2 Cutibacterium acnes HL083PA1: Cholesterol metabolism
Organism: Cutibacterium acnes HL083PA1
4 reactions and 3 genes.

1. Dimethylallyltranstransferase (DMATT), EC 2.5.1.1
   Dimethylallyl diphosphate + Isopentenyl diphosphate -> Geranyl diphosphate + Diphosphate  (cytosol)
   Genes: unknown gene and HMPREF9585_RS03090 and unknown genes

2. Geranyltranstransferase (GRTT), EC 2.5.1.10
   Geranyl diphosphate + Isopentenyl diphosphate -> Farnesyl diphosphate + Diphosphate  (cytosol)
   Genes: HMPREF9585_RS05330 or unknown genes and HMPREF9585_RS03090)

3. Farnesyltranstransferase (FRTT), EC 2.5.1.29
   Farnesyl diphosphate + Isopentenyl diphosphate -> 2-trans,6-trans,10-trans-geranylgeranyl diphosphate(3-) + Diphosphate  (cytosol)
   Genes: HMPREF9585_RS05330 or HMPREF9585_RS03090

4. Squalene epoxidase (nad[c]) (SQLE)
   H+ + NADH + O2 + squalene -> (S)-2,3-epoxysqualene + H2O + NAD+  (cytosol)
   Genes: WP_002516078.1

Genes: HMPREF9585_RS03090, HMPREF9585_RS05330, WP_002516078.1